Histidine metabolism in Saccharomyces cerevisiae S288C
Subsystem of RBA model of TFA model of The Consensus Genome-Scale Metabolic Model of Yeast (SchubertP/DeleteriousGenes), a genome-scale metabolic model of Saccharomyces cerevisiae S288C. It holds 15 reactions and 10 genes.

reaction | equation | compartment | EC | gene rule | PMID
ATP phosphoribosyltransferase | ATP + PRPP => 5-phosphoribosyl-ATP + diphosphate + fwd efficiency ATPPRT_enzyme | cytoplasm | 2.4.2.17 | HIS1 | -
phosphoribosyl-ATP pyrophosphatase | 5-phosphoribosyl-ATP + H2O => 1-(5-phosphoribosyl)-5'-AMP + diphosphate + H+ + fwd efficiency PRATPP_enzyme | cytoplasm | 1.1.1.23, 3.5.4.19, 3.6.1.31 | HIS4 | -
phosphoribosyl-AMP cyclohydrolase | 1-(5-phosphoribosyl)-5'-AMP + H2O => 1-(5-phospho-D-ribosyl)-5-[(5-phospho-D-ribosylamino)methylideneamino]imidazole-4-carboxamide + fwd efficiency PRAMPC_enzyme | cytoplasm | 1.1.1.23, 3.5.4.19, 3.6.1.31 | HIS4 | 7049842
1-(5-phosphoribosyl)-5-[(5-phosphoribosylamino)methylideneamino)imidazole-4-carboxamide isomerase | 1-(5-phospho-D-ribosyl)-5-[(5-phospho-D-ribosylamino)methylideneamino]imidazole-4-carboxamide => 5-[(5-phospho-1-deoxy-D-ribulos-1-ylamino)methylideneamino]-1-(5-phospho-D-ribosyl)imidazole-4-carboxamide + fwd efficiency PRMICI_enzyme | cytoplasm | 5.3.1.16 | HIS6 | -
Imidazole-glycerol-3-phosphate synthase | 5-[(5-phospho-1-deoxy-D-ribulos-1-ylamino)methylideneamino]-1-(5-phospho-D-ribosyl)imidazole-4-carboxamide + L-glutamine => AICAR + D-erythro-1-(imidazol-4-yl)glycerol 3-phosphate + H+ + L-glutamate + fwd efficiency IG3PS_enzyme | cytoplasm | 2.4.2.-, 4.1.3.- | HIS7 | -
imidazoleglycerol-phosphate dehydratase | D-erythro-1-(imidazol-4-yl)glycerol 3-phosphate => 3-(imidazol-4-yl)-2-oxopropyl dihydrogen phosphate + H2O + fwd efficiency IGPDH_enzyme | cytoplasm | 4.2.1.19 | HIS3 | -
histidinol-phosphate transaminase | 3-(imidazol-4-yl)-2-oxopropyl dihydrogen phosphate + L-glutamate => 2-oxoglutarate + L-histidinol phosphate + fwd efficiency HSTPT_enzyme | cytoplasm | 2.6.1.9 | HIS5 | -
histidinol-phosphatase | H2O + L-histidinol phosphate => L-histidinol + phosphate + flux forward coupling for R_HISTP + fwd efficiency HISTP_enzyme | cytoplasm | 3.1.3.15 | HIS2 | -
histidinol dehydrogenase | H2O + L-histidinol + 2 NAD => 3 H+ + L-histidine + 2 NADH + flux forward coupling for R_HISTD + fwd efficiency HISTD_enzyme | cytoplasm | 1.1.1.23, 3.5.4.19, 3.6.1.31 | HIS4 | -
hnRNP arginine N-methyltransferase | L-histidine + S-adenosyl-L-methionine => H+ + N(pros)-methyl-L-histidine + S-adenosyl-L-homocysteine + fwd efficiency ARMT_enzyme | cytoplasm | 2.1.1.- | HMT1 | 8647869
S-adenosyl-L-methionine:carnosine N-methyltransferase (rev) | H+ + S-adenosyl-L-homocysteine + anserine => S-adenosyl-L-methionine + carnosine + flux reverse coupling for R_r_4312 + rev efficiency r_4312_enzyme | cytoplasm | 2.1.1.22 | YNL092W | -
S-adenosyl-L-methionine:carnosine N-methyltransferase | S-adenosyl-L-methionine + carnosine => H+ + S-adenosyl-L-homocysteine + anserine + flux forward coupling for R_r_4312 + fwd efficiency r_4312_enzyme | cytoplasm | 2.1.1.22 | YNL092W | -
raffinose invertase | H2O [extracellular] + raffinose [extracellular] => D-fructose [extracellular] + melibiose [extracellular] + flux forward coupling for R_r_4042 [cytoplasm] | several | - | - | 4967422
Imidazole acetaldehyde:NAD+ oxidoreductase | H2O + NAD + Imidazole-4-acetaldehyde => 2 H+ + NADH + Imidazole-4-acetate + flux forward coupling for R_r_4299 + fwd efficiency r_4299_enzyme | cytoplasm | 1.2.1.3 | HFD1 | -
Imidazole acetaldehyde:NAD+ oxidoreductase (rev) | 2 H+ + NADH + Imidazole-4-acetate => H2O + NAD + Imidazole-4-acetaldehyde + flux reverse coupling for R_r_4299 + rev efficiency r_4299_enzyme | cytoplasm | 1.2.1.3 | HFD1 | -